Arachidonic acid metabolism in Desulfosporosinus orientis (strain ATCC 19365 / DSM 765 / NCIMB 8382 / VKM B-1628)
Subsystem of Path2Models BMID000000142046, a genome-scale metabolic model of Desulfosporosinus orientis (strain ATCC 19365 / DSM 765 / NCIMB 8382 / VKM B-1628). It holds 3 reactions and 3 genes.
The model assigns no subsystems; reactions are grouped by the KEGG pathway of their KEGG reaction, so a group may be only a fragment of its pathway. Arrows are two-way because the pipeline did not curate directions.

1. Glutathione: 15-HPETE oxidoreductase, EC 1.11.1.9
   15(S)-HPETE(1-) + 2 glutathione <-> glutathione disulfide(2-) + H2O + 15(S)-HETE(1-)  (intracellular)
   Genes: Desor_1561
   KEGG R07035

2. Glutathione: 5-HPETE oxidoreductase, EC 1.11.1.9
   2 glutathione + 5(S)-HPTE <-> glutathione disulfide(2-) + H2O + 5-hydroxy-6E,8Z,11Z,14Z-icosatetraenoate  (intracellular)
   Genes: Desor_1561
   KEGG R07034

3. (5-Glutamyl)-peptide:amino-acid 5-glutamyltransferase, EC 2.3.2.2
   H(+) + an L-amino acid + leukotriene C4 <-> 5-L-glutamyl amino acid + leukotriene D4  (intracellular)
   Genes: Desor_3523 or MetaCyc_GHQZ_3518_MONOMER
   KEGG R03867